Nucleotide interconversion in Enterococcus cecorum DSM 20682 = ATCC 43198
Subsystem of AGORA 1.03 Enterococcus cecorum DSM 20682 = ATCC 43198, a genome-scale metabolic model of Enterococcus cecorum DSM 20682 = ATCC 43198. It holds 67 reactions and 34 genes.

1. deoxycytidine kinase (ADAD)
   ATP + Deoxycytidine <-> ADP + dCMP + H+  (cytosol)

2. Cytidylate Kinase (dCMP) (CYTK2), EC 2.7.4.13, 2.7.4.14, 2.7.4.25
   ATP + dCMP <-> ADP + dCDP  (cytosol)
   Genes: g.29600.CDS.2292

3. adenylate kinase (dCTP) (ADK8)
   AMP + dCTP <-> ADP + dCDP  (cytosol)
   Genes: 1121864.3.peg.1440

4. Nucleoside-Diphosphate Kinase (ATP:dCDP) (NDPK7), EC 2.7.4.6
   ATP + dCDP <-> ADP + dCTP  (cytosol)

5. Adenylate Kinase (ADK1), EC 2.7.4.3
   AMP + ATP <-> 2 ADP  (cytosol)
   Genes: 1121864.3.peg.1440

6. Adentylate Kinase (GTP) (ADK3), EC 2.7.4.10, 2.7.4.4
   AMP + GTP <-> ADP + GDP  (cytosol)
   Genes: 1121864.3.peg.1440

7. Adenylate Cyclase (ADNCYC), EC 4.6.1.1
   ATP -> 3,5-cyclic AMP(1-) + Diphosphate  (cytosol)
   Genes: g.29600.CDS.1889 or g.29600.CDS.1889

8. ADPribose Diphosphatase (ADPRDP), EC 3.6.1.13
   ADPribose + H2O -> AMP + 2 H+ + alpha-D-Ribose 5-phosphate  (cytosol)
   Genes: g.29600.CDS.2172 or g.29600.CDS.44

9. 3, 5-Bisphosphate Nucleotidase (BPNT), EC 3.1.3.7, 3.1.3.97
   H2O + adenosine 3,5-bismonophosphate(4-) -> AMP + phosphate  (cytosol)
   Genes: unknown gene

10. ATPcytidine 5-Phosphotransferase (CYTDK1), EC 2.7.1.213, 2.7.1.48
   ATP + Cytidine -> ADP + CMP + H+  (cytosol)
   Genes: g.29600.CDS.1954

11. cytidine kinase (GTP) (CYTDK2), EC 2.7.1.213, 2.7.1.48
   Cytidine + GTP -> CMP + GDP + H+  (cytosol)
   Genes: g.29600.CDS.1954

12. Cytidylate Kinase (CMP) (CYTK1), EC 2.7.4.14, 2.7.4.25
   ATP + CMP <-> ADP + CDP  (cytosol)
   Genes: g.29600.CDS.2292

13. adenylate kinase (CTP) (ADK5)
   AMP + CTP <-> ADP + CDP  (cytosol)
   Genes: 1121864.3.peg.1440

14. Nucleoside-Diphosphate Kinase (ATP:CDP) (NDPK3), EC 2.7.4.6
   ATP + CDP <-> ADP + CTP  (cytosol)

15. ribonucleoside-triphosphate reductase (CTP) (RNTR3), EC 1.17.4.2
   CTP + Reduced thioredoxin -> dCTP + H2O + Oxidized thioredoxin  (cytosol)
   Genes: g.29600.CDS.848

16. Ribonucleoside-Diphosphate Reductase (CDP) (RNDR3), EC 1.17.4.1
   CDP + Reduced thioredoxin -> dCDP + H2O + Oxidized thioredoxin  (cytosol)
   Genes: g.29600.CDS.1382 and g.29600.CDS.1294 and g.29600.CDS.1923

17. Deoxyuridine Kinase (ATP:Deoxyuridine) (DURIK1), EC 2.7.1.145, 2.7.1.21
   ATP + Deoxyuridine -> ADP + dUMP + H+  (cytosol)
   Genes: g.29600.CDS.391

18. Thymidylate Synthase (TMDS), EC 2.1.1.45
   dUMP + 5,10-Methylenetetrahydrofolate -> 7,8-Dihydrofolate + dTMP  (cytosol)
   Genes: g.29600.CDS.1027

19. DTMP Kinase (DTMPK), EC 2.7.4.12, 2.7.4.13, 2.7.4.9
   ATP + dTMP -> ADP + dTDP  (cytosol)
   Genes: g.29600.CDS.985

20. adenylate kinase (dTTP) (ADK10)
   AMP + dTTP <-> ADP + dTDP  (cytosol)
   Genes: 1121864.3.peg.1440

21. Nucleoside-Diphosphate Kinase (ATP:dTDP) (NDPK4), EC 2.7.4.6
   ATP + dTDP <-> ADP + dTTP  (cytosol)

22. ATP:dUMP Phosphotransferase (URIDK3)
   ATP + dUMP <-> ADP + dUDP  (cytosol)
   Genes: g.29600.CDS.2062 or g.29600.CDS.473

23. adenylate kinase (dUTP) (ADK11)
   AMP + dUTP <-> ADP + dUDP  (cytosol)
   Genes: 1121864.3.peg.1440

24. Nucleoside-Diphosphate Kinase (ATP:dUDP) (NDPK6), EC 2.7.4.6
   ATP + dUDP <-> ADP + dUTP  (cytosol)

25. Deoxyuridine Phosphorylase (DURIPP), EC 2.4.2.1, 2.4.2.2, 2.4.2.3
   Deoxyuridine + phosphate <-> 2-Deoxy-D-ribose 1-phosphate + uracil  (cytosol)
   Genes: (g.29600.CDS.769 or g.29600.CDS.997) or g.29600.CDS.208

26. Nucleoside-Diphosphate Kinase (ATP:GDP) (NDPK1), EC 2.7.4.6
   ATP + GDP <-> ADP + GTP  (cytosol)

27. Nucleoside-Diphosphate Kinase (ATP:UDP) (NDPK2), EC 2.7.4.6
   ATP + UDP <-> ADP + UTP  (cytosol)

28. CTP Synthase (NH3) (CTPS1), EC 6.3.4.2
   ATP + Ammonium + UTP -> ADP + CTP + 2 H+ + phosphate  (cytosol)
   Genes: g.29600.CDS.1559 or g.29600.CDS.452

29. UTPcytidine 5-phosphotransferase (CYTDK4)
   Cytidine + UTP -> CMP + H+ + UDP  (cytosol)
   Genes: g.29600.CDS.1954

30. ribonucleoside-triphosphate reductase (UTP) (RNTR4), EC 1.17.4.2
   Reduced thioredoxin + UTP -> dUTP + H2O + Oxidized thioredoxin  (cytosol)
   Genes: g.29600.CDS.848

31. Uridine triphosphate:AMP phosphotransferase (UTPATPT)
   AMP + UTP <-> ADP + UDP  (cytosol)
   Genes: 1121864.3.peg.1440

32. 5-Nucleotidase (AMP) (NTD7), EC 3.1.3.5
   AMP + H2O -> Adenosine + phosphate  (cytosol)
   Genes: g.29600.CDS.270

33. Adenosine Kinase (ADNK1), EC 2.7.1.20, 2.7.1.74
   Adenosine + ATP -> ADP + AMP + H+  (cytosol)
   Genes: g.29600.CDS.2104

34. Purine-Nucleoside Phosphorylase (Adenosine) (PUNP1), EC 2.4.2.1
   Adenosine + phosphate <-> Adenine + alpha-D-Ribose 1-phosphate  (cytosol)
   Genes: g.29600.CDS.769 or g.29600.CDS.997

35. Purine-Nucleoside Phosphorylase (Xanthosine) (PUNP7), EC 2.4.2.-, 2.4.2.1
   phosphate + xanthosine <-> alpha-D-Ribose 1-phosphate + Xanthine  (cytosol)
   Genes: g.29600.CDS.997 or g.29600.CDS.769

36. guanosine-3,5-bis(diphosphate) 3-diphosphatase (PPGPPDP), EC 3.1.7.2
   H2O + Guanosine 3,5-bis(diphosphate) -> GDP + Diphosphate  (cytosol)
   Genes: g.29600.CDS.1114

37. Ribonucleoside-Diphosphate Reductase (ADP) (RNDR1), EC 1.17.4.1
   ADP + Reduced thioredoxin -> dADP + H2O + Oxidized thioredoxin  (cytosol)
   Genes: g.29600.CDS.1923 and g.29600.CDS.1294 and g.29600.CDS.1382

38. adenylate kinase (dATP) (ADK7)
   AMP + dATP <-> ADP + dADP  (cytosol)
   Genes: 1121864.3.peg.1440

39. guanylate kinase (GMPdATP) (GK2), EC 2.7.4.8
   dATP + GMP <-> dADP + GDP  (cytosol)
   Genes: g.29600.CDS.473

40. Nucleoside-Diphosphate Kinase (ATP:dADP) (NDPK8), EC 2.7.4.6
   ATP + dADP <-> ADP + dATP  (cytosol)

41. ATP:AMP Phosphotransferase Ec:2.7.4.11 (r0345)
   ATP + dAMP(2-) <-> ADP + dADP  (cytosol)
   Genes: g.29600.CDS.939

42. Ribonucleoside-Diphosphate Reductase (GDP) (RNDR2), EC 1.17.4.1
   GDP + Reduced thioredoxin -> dGDP + H2O + Oxidized thioredoxin  (cytosol)
   Genes: g.29600.CDS.1382 and g.29600.CDS.1294 and g.29600.CDS.1923

43. adenylate kinase (dGTP) (ADK9)
   AMP + dGTP <-> ADP + dGDP  (cytosol)
   Genes: 1121864.3.peg.1440

44. Deoxyguanylate Kinase (dGMP:ATP) (DGK1), EC 2.7.4.12, 2.7.4.13, 2.7.4.8
   ATP + dGMP <-> ADP + dGDP  (cytosol)
   Genes: g.29600.CDS.473 or g.29600.CDS.473

45. Nucleoside-Diphosphate Kinase (ATP:dGDP) (NDPK5), EC 2.7.4.6
   ATP + dGDP <-> ADP + dGTP  (cytosol)

46. Nucleoside triphosphate tripolyhydrolase (NTPTP1), EC 3.1.5.1
   dGTP + H2O -> Deoxyguanosine + triphosphate(5-)  (cytosol)
   Genes: g.29600.CDS.1493

47. ATP:Deoxyguanosine 5-Phosphotransferase (r0456)
   ATP + Deoxyguanosine -> ADP + dGMP + H+  (cytosol)
   Genes: ((g.29600.CDS.1995 or g.29600.CDS.1528) and (g.29600.CDS.1528 or g.29600.CDS.1995)) or (g.29600.CDS.1528 or g.29600.CDS.1995)

48. 5-Nucleotidase (dGMP) (NTD8), EC 3.1.3.5, 3.1.3.89
   dGMP + H2O -> Deoxyguanosine + phosphate  (cytosol)
   Genes: g.29600.CDS.270

49. adenylate kinase (Inorganic triphosphate) (ADK2), EC 2.7.4.3
   AMP + triphosphate(5-) <-> ADP + Diphosphate  (cytosol)
   Genes: g.29600.CDS.939

50. Ribonucleoside-Diphosphate Reductase (UDP) (RNDR4), EC 1.17.4.1
   Reduced thioredoxin + UDP -> dUDP + H2O + Oxidized thioredoxin  (cytosol)
   Genes: g.29600.CDS.1923 and g.29600.CDS.1294 and g.29600.CDS.1382

51. ribonucleoside-triphosphate reductase (ATP) (RNTR1), EC 1.17.4.2
   ATP + Reduced thioredoxin -> dATP + H2O + Oxidized thioredoxin  (cytosol)
   Genes: g.29600.CDS.848

52. ribonucleoside-triphosphate reductase (GTP) (RNTR2), EC 1.17.4.2
   GTP + Reduced thioredoxin -> dGTP + H2O + Oxidized thioredoxin  (cytosol)
   Genes: g.29600.CDS.848

53. Thymidine Kinase (ATP:Thymidine) (TMDK1), EC 2.7.1.145, 2.7.1.21
   ATP + Thymidine -> ADP + dTMP + H+  (cytosol)
   Genes: g.29600.CDS.391

54. UMP Kinase (UMPK), EC 2.7.4.14, 2.7.4.22, 2.7.4.4
   ATP + UMP <-> ADP + UDP  (cytosol)
   Genes: 1121864.3.peg.1887

55. Adenylosuccinate Synthase (ADSS), EC 6.3.4.4
   L-aspartate(1-) + GTP + IMP -> N6-(1,2-Dicarboxyethyl)-AMP + GDP + 2 H+ + phosphate  (cytosol)
   Genes: 1121864.3.peg.1547

56. ITPcytidine 5-phosphotransferase (CYTDK3)
   Cytidine + ITP(3-) -> CMP + H+ + IDP(3-)  (cytosol)
   Genes: g.29600.CDS.2292

57. Nucleoside-Diphosphate Kinase (ATP:IDP) (NDPK9), EC 2.7.4.6
   ATP + IDP(3-) <-> ADP + ITP(3-)  (cytosol)

58. Deoxyadenosine Deaminase (DADA), EC 3.5.4.4
   2-deoxyadenosine + H2O + H+ -> Deoxyinosine + Ammonium  (cytosol)
   Genes: g.29600.CDS.901

59. Deoxyadenosine Kinase (DADNK), EC 2.7.1.145, 2.7.1.74, 2.7.1.76
   ATP + 2-deoxyadenosine -> ADP + dAMP(2-) + H+  (cytosol)
   Genes: (g.29600.CDS.1995 or g.29600.CDS.1528) and (g.29600.CDS.1995 or g.29600.CDS.1528)

60. 5-Nucleotidase (dAMP) (NTD6), EC 3.1.3.5, 3.1.3.89
   dAMP(2-) + H2O -> 2-deoxyadenosine + phosphate  (cytosol)
   Genes: g.29600.CDS.270

61. Guanylate Kinase (GMP:ATP) (GK1), EC 2.7.4.8
   ATP + GMP <-> ADP + GDP  (cytosol)
   Genes: g.29600.CDS.473 or g.29600.CDS.473

62. GMP Reductase (GMPR), EC 1.7.1.7
   GMP + 2 H+ + NADPH -> IMP + NADP+ + Ammonium  (cytosol)
   Genes: g.29600.CDS.1042

63. IMP Dehydrogenase (IMPD), EC 1.1.1.205
   H2O + IMP + NAD+ -> H+ + NADH + Xanthosine 5-phosphate  (cytosol)
   Genes: 1121864.3.peg.1742

64. GMP Synthase (GMPS2), EC 6.3.5.2
   ATP + L-glutamine + H2O + Xanthosine 5-phosphate -> AMP + L-glutamate(1-) + GMP + 2 H+ + Diphosphate  (cytosol)
   Genes: 1121864.3.peg.1486

65. 5-Nucleotidase (GMP) (NTD9), EC 3.1.3.5
   GMP + H2O -> Guanosine + phosphate  (cytosol)
   Genes: g.29600.CDS.270

66. Guanosine Aminohydrolase (r1384), EC 3.5.4.15
   Guanosine + H2O + H+ <-> Ammonium + xanthosine  (cytosol)
   Genes: g.29600.CDS.1337

67. 5-Nucleotidase (XMP) (NTD10), EC 3.1.3.5
   H2O + Xanthosine 5-phosphate -> phosphate + xanthosine  (cytosol)
   Genes: g.29600.CDS.270

Genes: 1121864.3.peg.1440, g.29600.CDS.939, g.29600.CDS.1889, g.29600.CDS.2104, g.29600.CDS.2172, g.29600.CDS.44, 1121864.3.peg.1547, g.29600.CDS.1559, g.29600.CDS.452, g.29600.CDS.1954, g.29600.CDS.2292, g.29600.CDS.901, g.29600.CDS.1995, g.29600.CDS.1528, g.29600.CDS.473, g.29600.CDS.985, g.29600.CDS.391, g.29600.CDS.769, g.29600.CDS.997, g.29600.CDS.208, g.29600.CDS.1042, 1121864.3.peg.1486, 1121864.3.peg.1742, g.29600.CDS.270, g.29600.CDS.1493, g.29600.CDS.1114, g.29600.CDS.1923, g.29600.CDS.1294, g.29600.CDS.1382, g.29600.CDS.848, g.29600.CDS.1027, 1121864.3.peg.1887, g.29600.CDS.2062, g.29600.CDS.1337